stearate biosynthesis IV in an organism or community that the file does not name
Subsystem of C_comes_ATCC27758 (cumbof/muODE), a genome-scale metabolic model of an organism or community that the file does not name. It holds 67 reactions and 7 genes.

1. (3R)-3-Hydroxybutanoyl-[acyl-carrier-protein] hydro-lyase (rxn05329_c0), EC 4.2.1.59
   (R)-3-Hydroxybutanoyl-[acyl-carrier protein] => H2O + But-2-enoyl-[acyl-carrier protein]  (cytosol)
   KEGG R04428; MetaNetX MNXR94886

2. 3-hydroxyacyl-[acyl-carrier-protein] dehydratase (n-C4:0) (rxn07981_c0), EC 4.2.1.59
   (R)-3-Hydroxyacyl-[acyl-carrier protein] <=> H2O + But-2-enoyl-[acyl-carrier protein]  (cytosol)

3. (3R)-3-Hydroxybutanoyl-[acyl-carrier-protein] hydro-lyase (rxn05330_c0), EC 2.3.1.85, 2.3.1.86
   D-3-Hydroxyhexanoyl-[acp] <=> H2O + (2E)-Hexenoyl-[acp]  (cytosol)
   Genes: NZ_DS499514_1_3
   KEGG R04954; MetaNetX MNXR94887

4. (3R)-3-Hydroxypalmitoyl-[acyl-carrier-protein] hydro-lyase (rxn05332_c0), EC 2.3.1.85, 2.3.1.86
   R-3-hydroxypalmitoyl-acyl-carrierprotein- <=> H2O + (2E)-Hexadecenoyl-[acp]  (cytosol)
   Genes: NZ_DS499514_1_3
   KEGG R04544; MetaNetX MNXR94881

5. (3R)-3-Hydroxybutanoyl-[acyl-carrier-protein] hydro-lyase (rxn05334_c0), EC 2.3.1.85, 2.3.1.86
   (R)-3-Hydroxyoctanoyl-[acyl-carrier protein] => H2O + (2E)-Octenoyl-[acp]  (cytosol)
   Genes: NZ_DS499514_1_3
   KEGG R04537; MetaNetX MNXR94888

6. (3R)-3-Hydroxypalmitoyl-[acyl-carrier-protein] hydro-lyase (rxn05335_c0), EC 2.3.1.85, 2.3.1.86
   HMA <=> H2O + (2E)-Tetradecenoyl-[acp]  (cytosol)
   Genes: NZ_DS499514_1_3
   KEGG R04568; MetaNetX MNXR94879

7. (3R)-3-Hydroxypalmitoyl-[acyl-carrier-protein]:NADP+ oxidoreductase (rxn05336_c0), EC 2.3.1.85, 2.3.1.86
   NADP + R-3-hydroxypalmitoyl-acyl-carrierprotein- <=> H+ + NADPH + 3-oxohexadecanoyl-acp  (cytosol)
   Genes: NZ_DS499514_1_3 or NZ_DS499546_1_43
   KEGG R04543; MetaNetX MNXR94946

8. (3R)-3-Hydroxyhexanoyl-[acyl-carrier-protein]:NADP+ oxidoreductase (rxn05337_c0), EC 2.3.1.85, 2.3.1.86
   NADP + D-3-Hydroxyhexanoyl-[acp] <=> H+ + NADPH + 3-Oxohexanoyl-[acp]  (cytosol)
   Genes: NZ_DS499514_1_3 or NZ_DS499546_1_43
   KEGG R04953; MetaNetX MNXR94952

9. (3R)-3-Hydroxybutanoyl-[acyl-carrier protein]:NADP+ oxidoreductase (rxn05339_c0), EC 2.3.1.85, 2.3.1.86
   NADP + (R)-3-Hydroxybutanoyl-[acyl-carrier protein] <=> H+ + NADPH + Acetoacetyl-ACP  (cytosol)
   Genes: NZ_DS499514_1_3 or NZ_DS499546_1_43
   KEGG R04533; MetaNetX MNXR94951

10. (3R)-3-Hydroxydodecanoyl-[acyl-carrier-protein]:NADP+ oxidoreductase (rxn05340_c0), EC 2.3.1.85, 2.3.1.86
   NADP + D-3-Hydroxydodecanoyl-[acp] <=> H+ + NADPH + 3-oxododecanoyl-acp  (cytosol)
   Genes: NZ_DS499514_1_3 or NZ_DS499546_1_43
   KEGG R04964; MetaNetX MNXR94942

11. (3R)-3-Hydroxyoctanoyl-[acyl-carrier-protein]:NADP+ oxidoreductase (rxn05341_c0), EC 2.3.1.85, 2.3.1.86
   NADP + (R)-3-Hydroxyoctanoyl-[acyl-carrier protein] <=> H+ + NADPH + 3-oxooctanoyl-acp  (cytosol)
   Genes: NZ_DS499514_1_3 or NZ_DS499546_1_43
   KEGG R04536; MetaNetX MNXR94953

12. (3R)-3-Hydroxytetradecanoyl-[acyl-carrier-protein]:NADP+ oxidoreductase (rxn05342_c0), EC 2.3.1.85, 2.3.1.86
   NADP + HMA <=> H+ + NADPH + 3-oxotetradecanoyl-acp  (cytosol)
   Genes: NZ_DS499514_1_3 or NZ_DS499546_1_43
   KEGG R04566; MetaNetX MNXR94944

13. Octanoyl-[acyl-carrier protein]:malonyl-[acyl-carrier-protein] C-acyltransferase (decarboxylating) (rxn05343_c0), EC 2.3.1.179, 2.3.1.41
   H+ + Octanoyl-ACP + Malonyl-acyl-carrierprotein- => CO2 + 3-oxodecanoyl-acp + ACP  (cytosol)
   Genes: NZ_DS499514_1_3 or NZ_DS499546_1_41 or NZ_DS499546_1_44
   KEGG R04960; MetaNetX MNXR109251

14. (3R)-3-Hydroxydecanoyl-[acyl-carrier-protein]:NADP+ oxidoreductase (rxn05338_c0), EC 2.3.1.85, 2.3.1.86
   H+ + NADPH + 3-oxodecanoyl-acp => NADP + (R)-3-Hydroxydecanoyl-[acyl-carrier protein]  (cytosol)
   Genes: NZ_DS499514_1_3 or NZ_DS499546_1_43
   KEGG R04534; MetaNetX MNXR94941

15. (3R)-3-Hydroxybutanoyl-[acyl-carrier-protein] hydro-lyase (rxn05333_c0), EC 2.3.1.85, 2.3.1.86
   (R)-3-Hydroxydecanoyl-[acyl-carrier protein] <=> H2O + (2E)-Decenoyl-[acp]  (cytosol)
   Genes: NZ_DS499514_1_3
   KEGG R04535; MetaNetX MNXR94876

16. Tetradecanoyl-[acyl-carrier protein]:malonyl-[acyl-carrier-protein] C-acyltransferase (decarboxylating) (rxn05344_c0), EC 2.3.1.179, 2.3.1.41
   H+ + Myristoyl-ACP + Malonyl-acyl-carrierprotein- => CO2 + 3-oxohexadecanoyl-acp + ACP  (cytosol)
   Genes: NZ_DS499514_1_3 or NZ_DS499546_1_41 or NZ_DS499546_1_44
   KEGG R04968; MetaNetX MNXR109257

17. dodecanoyl-[acyl-carrier-protein]:malonyl-[acyl-carrier-protein] C-acyltransferase (decarboxylating) (rxn05345_c0), EC 2.3.1.179, 2.3.1.41
   H+ + Dodecanoyl-ACP + Malonyl-acyl-carrierprotein- => CO2 + 3-oxotetradecanoyl-acp + ACP  (cytosol)
   Genes: NZ_DS499514_1_3 or NZ_DS499546_1_41 or NZ_DS499546_1_44
   KEGG R04726; MetaNetX MNXR109082

18. butyryl-[acyl-carrier protein]:malonyl-[acyl-carrier-protein] C-acyltransferase (decarboxylating) (rxn05346_c0), EC 2.3.1.179, 2.3.1.41
   H+ + Butyryl-ACP + Malonyl-acyl-carrierprotein- => CO2 + 3-Oxohexanoyl-[acp] + ACP  (cytosol)
   Genes: NZ_DS499514_1_3 or NZ_DS499546_1_41 or NZ_DS499546_1_44
   KEGG R04952; MetaNetX MNXR109245

19. Acyl-[acyl-carrier-protein]:malonyl-[acyl-carrier-protein] C-acyltransferase (decarboxylating) (rxn05347_c0), EC 2.3.1.179, 2.3.1.41
   H+ + Malonyl-acyl-carrierprotein- + Acetyl-ACP => CO2 + Acetoacetyl-ACP + ACP  (cytosol)
   Genes: NZ_DS499514_1_3 or NZ_DS499546_1_41 or NZ_DS499546_1_44
   KEGG R04355; MetaNetX MNXR100912

20. Decanoyl-[acyl-carrier protein]:malonyl-[acyl-carrier-protein] C-acyltransferase (decarboxylating) (rxn05348_c0), EC 2.3.1.179, 2.3.1.41
   H+ + Decanoyl-ACP + Malonyl-acyl-carrierprotein- => CO2 + 3-oxododecanoyl-acp + ACP  (cytosol)
   Genes: NZ_DS499514_1_3 or NZ_DS499546_1_41 or NZ_DS499546_1_44
   KEGG R04963; MetaNetX MNXR109254

21. hexanoyl-[acyl-carrier protein]:malonyl-[acyl-carrier-protein] C-acyltransferase (decarboxylating) (rxn05350_c0), EC 2.3.1.179, 2.3.1.41
   H+ + Hexanoyl-ACP + Malonyl-acyl-carrierprotein- => CO2 + 3-oxooctanoyl-acp + ACP  (cytosol)
   Genes: NZ_DS499514_1_3 or NZ_DS499546_1_41 or NZ_DS499546_1_44
   KEGG R04957; MetaNetX MNXR109248

22. 4-methyl-3-oxo-hexanoyl-ACP:NADP+ oxidoreductase (rxn05360_c0), EC 1.1.1.100
   H+ + NADPH + 4-methyl-3-oxo-hexanoyl-ACP <=> NADP + 4-methyl-3-hydroxy-hexanoyl-ACP  (cytosol)
   Genes: NZ_DS499546_1_43

23. 6-methyl-3-oxo-octanoyl-ACP:NADP+ oxidoreductase (rxn05364_c0), EC 1.1.1.100
   H+ + NADPH + 6-methyl-3-oxo-octanoyl-ACP <=> NADP + 6-methyl-3-hydroxy-octanoyl-ACP  (cytosol)
   Genes: NZ_DS499546_1_43

24. 8-methyl-3-oxo-decanoyl-ACP:NADP+ oxidoreductase (rxn05368_c0), EC 1.1.1.100
   H+ + NADPH + 8-methyl-3-oxo-decanoyl-ACP <=> NADP + 8-methyl-3-hydroxy-decanoyl-ACP  (cytosol)
   Genes: NZ_DS499546_1_43

25. 10-methyl-3-oxo-dodecanoyl-ACP:NADP+ oxidoreductase (rxn05372_c0), EC 1.1.1.100
   H+ + NADPH + 10-methyl-3-oxo-dodecanoyl-ACP <=> NADP + 10-methyl-3-hydroxy-dodecanoyl-ACP  (cytosol)
   Genes: NZ_DS499546_1_43

26. 12-methyl-3-oxo-tetra-decanoyl-ACP:NADP+ oxidoreductase (rxn05376_c0), EC 1.1.1.100
   H+ + NADPH + 12-methyl-3-oxo-tetra-decanoyl-ACP <=> NADP + 12-methyl-3-hydroxy-tetra-decanoyl-ACP  (cytosol)
   Genes: NZ_DS499546_1_43

27. 14-methyl-3-oxo-hexa-decanoyl-ACP:NADP+ oxidoreductase (rxn05380_c0), EC 1.1.1.100
   H+ + NADPH + 14-methyl-3-oxo-hexa-decanoyl-ACP <=> NADP + 14-methyl-3-hydroxy-hexa-decanoyl-ACP  (cytosol)
   Genes: NZ_DS499546_1_43

28. 5-methyl-3-oxo-hexanoyl-ACP:NADP+ oxidoreductase (rxn05385_c0), EC 1.1.1.100
   H+ + NADPH + 5-methyl-3-oxo-hexanoyl-ACP <=> NADP + 5-methyl-3-hydroxy-hexanoyl-ACP  (cytosol)
   Genes: NZ_DS499546_1_43

29. 7-methyl-3-oxo-octanoyl-ACP:NADP+ oxidoreductase (rxn05389_c0), EC 1.1.1.100
   H+ + NADPH + 7-methyl-3-oxo-octanoyl-ACP <=> NADP + 7-methyl-3-hydroxy-octanoyl-ACP  (cytosol)
   Genes: NZ_DS499546_1_43

30. 9-methyl-3-oxo-decanoyl-ACP:NADP+ oxidoreductase (rxn05393_c0), EC 1.1.1.100
   H+ + NADPH + 9-methyl-3-oxo-decanoyl-ACP <=> NADP + 9-methyl-3-hydroxy-decanoyl-ACP  (cytosol)
   Genes: NZ_DS499546_1_43

31. 11-methyl-3-oxo-dodecanoyl-ACP:NADP+ oxidoreductase (rxn05397_c0), EC 1.1.1.100
   H+ + NADPH + 11-methyl-3-oxo-dodecanoyl-ACP <=> NADP + 11-methyl-3-hydroxy-dodecanoyl-ACP  (cytosol)
   Genes: NZ_DS499546_1_43

32. 13-methyl-3-oxo-tetra-decanoyl-ACP:NADP+ oxidoreductase (rxn05401_c0), EC 1.1.1.100
   H+ + NADPH + 13-methyl-3-oxo-tetra-decanoyl-ACP <=> NADP + 13-methyl-3-hydroxy-tetra-decanoyl-ACP  (cytosol)
   Genes: NZ_DS499546_1_43

33. 15-methyl-3-oxo-hexa-decanoyl-ACP:NADP+ oxidoreductase (rxn05405_c0), EC 1.1.1.100
   H+ + NADPH + 15-methyl-3-oxo-hexa-decanoyl-ACP <=> NADP + 15-methyl-3-hydroxy-hexa-decanoyl-ACP  (cytosol)
   Genes: NZ_DS499546_1_43

34. 4-methyl-3-oxo-pentanoyl-ACP:NADP+ oxidoreductase (rxn05410_c0), EC 1.1.1.100
   H+ + NADPH + 4-methyl-3-oxo-pentanoyl-ACP <=> NADP + 4-methyl-3-hydroxy-pentanoyl-ACP  (cytosol)
   Genes: NZ_DS499546_1_43

35. 6-methyl-3-oxo-heptanoyl-ACP:NADP+ oxidoreductase (rxn05414_c0), EC 1.1.1.100
   H+ + NADPH + 6-methyl-3-oxo-heptanoyl-ACP <=> NADP + 6-methyl-3-hydroxy-heptanoyl-ACP  (cytosol)
   Genes: NZ_DS499546_1_43

36. 8-methyl-3-oxo-nonanoyl-ACP:NADP+ oxidoreductase (rxn05418_c0), EC 1.1.1.100
   H+ + NADPH + 8-methyl-3-oxo-nonanoyl-ACP <=> NADP + 8-methyl-3-hydroxy-nonanoyl-ACP  (cytosol)
   Genes: NZ_DS499546_1_43

37. 10-methyl-3-oxo-undecanoyl-ACP:NADP+ oxidoreductase (rxn05422_c0), EC 1.1.1.100
   H+ + NADPH + 10-methyl-3-oxo-undecanoyl-ACP <=> NADP + 10-methyl-3-hydroxy-undecanoyl-ACP  (cytosol)
   Genes: NZ_DS499546_1_43

38. 12-methyl-3-oxo-tridecanoyl-ACP:NADP+ oxidoreductase (rxn05426_c0), EC 1.1.1.100
   H+ + NADPH + 12-methyl-3-oxo-tridecanoyl-ACP <=> NADP + 12-methyl-3-hydroxy-tridecanoyl-ACP  (cytosol)
   Genes: NZ_DS499546_1_43

39. 14-methyl-3-oxo-pentadecanoyl-ACP:NADP+ oxidoreductase (rxn05430_c0), EC 1.1.1.100
   H+ + NADPH + 14-methyl-3-oxo-pentadecanoyl-ACP <=> NADP + 14-methyl-3-hydroxy-pentadecanoyl-ACP  (cytosol)
   Genes: NZ_DS499546_1_43

40. 3-Hydroxyoctodecanoyl-ACP:NADP+ oxidoreductase (rxn05461_c0), EC 1.1.1.100
   H+ + NADPH + 3-Oxooctodecanoyl-ACP <=> NADP + 3-Hydroxyoctodecanoyl-ACP  (cytosol)
   Genes: NZ_DS499546_1_43

41. Dodecanoyl-[acyl-carrier-protein] hydrolase (rxn06556_c0), EC 3.1.2.21
   H2O + Dodecanoyl-ACP => H+ + ACP + ddca  (cytosol)
   Genes: NZ_DS499510_1_99 or NZ_DS499516_1_18 or NZ_DS499543_1_55
   KEGG R04014; MetaNetX MNXR108591

42. (3R)-3-Hydroxypalmitoyl-[acyl-carrier protein] hydro-lyase (rxn06698_c0), EC 4.2.1.59
   R-3-hydroxypalmitoyl-acyl-carrierprotein- <=> H2O + 2-Hexadecenoyl-[acyl-carrier protein]  (cytosol)

43. 3-oxoacyl-[acyl-carrier-protein] synthase (n-C12:1) (rxn07997_c0), EC 2.3.1.179, 2.3.1.41
   H+ + Malonyl-acyl-carrierprotein- + cis-dec-3-enoyl-[acyl-carrier protein] => CO2 + ACP + 3-oxo-cis-dodec-5-enoyl-[acyl-carrier protein]  (cytosol)
   Genes: NZ_DS499546_1_44

44. 3-oxoacyl-[acyl-carrier-protein] reductase (n-C12:1) (rxn07987_c0), EC 1.1.1.100
   H+ + NADPH + 3-oxo-cis-dodec-5-enoyl-[acyl-carrier protein] <=> NADP + (R)-3-hydroxy-cis-dodec-5-enoyl-[acyl-carrier protein]  (cytosol)
   Genes: NZ_DS499546_1_43

45. 3-hydroxyacyl-[acyl-carrier-protein] dehydratase (n-C12:1) (rxn07976_c0), EC 4.2.1.59
   (R)-3-hydroxy-cis-dodec-5-enoyl-[acyl-carrier protein] => H2O + trans-3-cis-5-dodecenoyl-[acyl-carrier protein]  (cytosol)

46. 3-oxoacyl-[acyl-carrier-protein] synthase (n-C14:1) (rxn07998_c0), EC 2.3.1.179, 2.3.1.41
   H+ + Malonyl-acyl-carrierprotein- + cis-dodec-5-enoyl-[acyl-carrier protein] => CO2 + ACP + 3-oxo-cis-myristol-7-eoyl-[acyl-carrier protein]  (cytosol)
   Genes: NZ_DS499546_1_44

47. 3-oxoacyl-[acyl-carrier-protein] reductase (n-C14:1) (rxn07989_c0), EC 1.1.1.100
   H+ + NADPH + 3-oxo-cis-myristol-7-eoyl-[acyl-carrier protein] <=> NADP + (R)-3-hydroxy-cis-myristol-7-eoyl-[acyl-carrier protein]  (cytosol)
   Genes: NZ_DS499546_1_43

48. 3-hydroxyacyl-[acyl-carrier-protein] dehydratase (n-C14:1) (rxn07977_c0), EC 4.2.1.59
   (R)-3-hydroxy-cis-myristol-7-eoyl-[acyl-carrier protein] => H2O + trans-3-cis-7-myristoleoyl-[acyl-carrier protein]  (cytosol)

49. 3-oxoacyl-[acyl-carrier-protein] synthase (n-C16:1) (rxn08000_c0), EC 2.3.1.179, 2.3.1.41
   H+ + Malonyl-acyl-carrierprotein- + Tetradecenoyl-ACP => CO2 + ACP + 3-oxo-cis-palm-9-eoyl-[acyl-carrier protein]  (cytosol)
   Genes: NZ_DS499546_1_44

50. 3-oxoacyl-[acyl-carrier-protein] reductase (n-C16:1) (rxn07991_c0), EC 1.1.1.100
   H+ + NADPH + 3-oxo-cis-palm-9-eoyl-[acyl-carrier protein] <=> NADP + (R)-3-hydroxy-cis-palm-9-eoyl-[acyl-carrier protein]  (cytosol)
   Genes: NZ_DS499546_1_43

51. 3-hydroxyacyl-[acyl-carrier-protein] dehydratase (n-C16:1) (rxn07978_c0), EC 4.2.1.59
   (R)-3-hydroxy-cis-palm-9-eoyl-[acyl-carrier protein] => H2O + trans-3-cis-9-palmitoleoyl-[acyl-carrier protein]  (cytosol)

52. 3-oxoacyl-[acyl-carrier-protein] synthase (n-C18:0) (rxn08001_c0), EC 2.3.1.179, 2.3.1.41
   H+ + Malonyl-acyl-carrierprotein- + Palmitoyl-ACP => CO2 + ACP + 3-Oxooctadecanoyl-[acyl-carrier protein]  (cytosol)
   Genes: NZ_DS499546_1_44

53. 3-oxoacyl-[acyl-carrier-protein] reductase (n-C18:0) (rxn07992_c0), EC 1.1.1.100
   H+ + NADPH + 3-Oxooctadecanoyl-[acyl-carrier protein] <=> NADP + R-3-Hydroxyoctadecanoyl-acyl-carrierprotein-  (cytosol)
   Genes: NZ_DS499546_1_43

54. 3-hydroxyacyl-[acyl-carrier-protein] dehydratase (n-C18:0) (rxn07979_c0), EC 4.2.1.59
   R-3-Hydroxyoctadecanoyl-acyl-carrierprotein- => H2O + trans-octadec-2-enoyl-[acyl-carrier protein]  (cytosol)
   KEGG R07764; MetaNetX MNXR94883

55. 3-oxoacyl-[acyl-carrier-protein] synthase (n-C18:1) (rxn08002_c0), EC 2.3.1.179, 2.3.1.41
   H+ + Malonyl-acyl-carrierprotein- + Hexadecenoyl-ACP => CO2 + ACP + 3-oxo-cis-vacc-11-enoyl-[acyl-carrier protein]  (cytosol)
   Genes: NZ_DS499546_1_44

56. 3-oxoacyl-[acyl-carrier-protein] reductase (n-C18:1) (rxn07993_c0), EC 1.1.1.100
   H+ + NADPH + 3-oxo-cis-vacc-11-enoyl-[acyl-carrier protein] <=> NADP + (R)-3-hydroxy-cis-vacc-11-enoyl-[acyl-carrier protein]  (cytosol)
   Genes: NZ_DS499546_1_43

57. 3-hydroxyacyl-[acyl-carrier-protein] dehydratase (n-C18:1) (rxn07980_c0), EC 4.2.1.59
   (R)-3-hydroxy-cis-vacc-11-enoyl-[acyl-carrier protein] => H2O + trans-3-cis-11-vacceoyl-[acyl-carrier protein]  (cytosol)

58. fatty-acyl-ACP hydrolase (rxn08433_c0), EC 3.1.2.14
   H2O + Decanoyl-ACP => H+ + ACP + Decanoate  (cytosol)
   KEGG R08158; MetaNetX MNXR111735

59. fatty-acyl-ACP hydrolase (rxn08434_c0), EC 3.1.2.14
   H2O + Myristoyl-ACP => H+ + ACP + Myristic acid  (cytosol)
   KEGG R08159; MetaNetX MNXR111736

60. fatty-acyl-ACP hydrolase (rxn08438_c0), EC 3.1.2.14
   H2O + Octanoyl-ACP => H+ + ACP + octanoate  (cytosol)
   KEGG R08157; MetaNetX MNXR111734

61. fatty-acyl-ACP hydrolase (rxn09456_c0), EC 3.1.2.14
   H2O + Octadecanoyl-ACP => H+ + ACP + ocdca  (cytosol)

62. b-ketoacyl synthetase (Iso-C14:0) (rxn13667_c0), EC 2.3.1.179, 2.3.1.41
   12 H+ + 8 NADPH + 4 Malonyl-acyl-carrierprotein- + Iso-C6:0 ACP => 4 CO2 + 4 H2O + 8 NADP + 4 ACP + Iso-C14:0 ACP  (cytosol)
   Genes: NZ_DS499546_1_44

63. b-ketoacyl synthetase (Iso-C15:0) (rxn13668_c0), EC 2.3.1.179, 2.3.1.41
   12 H+ + 8 NADPH + 4 Malonyl-acyl-carrierprotein- + Iso-C7:0 ACP => 4 CO2 + 4 H2O + 8 NADP + 4 ACP + iso-C15:0 ACP  (cytosol)
   Genes: NZ_DS499546_1_44

64. b-ketoacyl synthetase (C15:0) (rxn13669_c0), EC 2.3.1.179, 2.3.1.41
   15 H+ + 10 NADPH + 5 Malonyl-acyl-carrierprotein- + Fatty Acid (n-C5:0 ACP) => 5 CO2 + 5 H2O + 10 NADP + 5 ACP + pentadecanoyl-ACP (n-C15:0ACP)  (cytosol)
   Genes: NZ_DS499546_1_44

65. b-ketoacyl synthetase (Iso-C16:0) (rxn13671_c0), EC 2.3.1.179, 2.3.1.41
   15 H+ + 10 NADPH + 5 Malonyl-acyl-carrierprotein- + Iso-C6:0 ACP => 5 CO2 + 5 H2O + 10 NADP + 5 ACP + Iso-C16:0 ACP  (cytosol)
   Genes: NZ_DS499546_1_44

66. b-ketoacyl synthetase (C17:0) (rxn13673_c0), EC 2.3.1.179, 2.3.1.41
   18 H+ + 12 NADPH + 6 Malonyl-acyl-carrierprotein- + Fatty Acid (n-C5:0 ACP) => 6 CO2 + 6 H2O + 12 NADP + 6 ACP + heptadecanoyl-ACP (n-C17:0ACP)  (cytosol)
   Genes: NZ_DS499546_1_44

67. RXN-9548 (rxn34724_c0), EC 3.1.2.14
   H2O + Stearoyl-[acyl-carrier protein] => H+ + ACP + ocdca  (cytosol)